# Degradation of aromatic compounds - Brachyspira pilosicoli WesB
KEGG pathway bpw01220
Organism: Brachyspira pilosicoli WesB (Prokaryotes > Bacteria > Spirochaetota > Brachyspira)
The steps and any description are KEGG's general ones. This genome's genes are matched to them by orthology.
Class: Pathway map

Reactions
* Acetaldehyde => Acetyl-CoA. Acetaldehyde + CoA + NAD+ <=> Acetyl-CoA + NADH + H+ (R00228, EC 1.2.1.10). Catalysed by acetaldehyde dehydrogenase / alcohol dehydrogenase: WESB_0505.
* 2-Carboxy-2,5-dihydro-5-oxofuran-2-acetate => 2-Oxo-2,3-dihydrofuran-5-acetate. 2-Carboxy-2,5-dihydro-5-oxofuran-2-acetate <=> 2-Oxo-2,3-dihydrofuran-5-acetate + CO2 (R03470, EC 4.1.1.44). Catalysed by 4-carboxymuconolactone decarboxylase: WESB_1915.
* 1-Hydroxymethylnaphthalene => 1-Naphthaldehyde. 1-Hydroxymethylnaphthalene + NAD+ <=> 1-Naphthaldehyde + NADH + H+ (R06917, EC 1.1.1.1). Catalysed by acetaldehyde dehydrogenase / alcohol dehydrogenase: WESB_0505.
* (2-Naphthyl)methanol => 2-Naphthaldehyde. (2-Naphthyl)methanol + NAD+ <=> 2-Naphthaldehyde + NADH + H+ (R06927, EC 1.1.1.1). Catalysed by acetaldehyde dehydrogenase / alcohol dehydrogenase: WESB_0505.
